One subsystem of LiH2_transposed_filled_constrained (YahyaFarooqi/AntiGEM), a genome-scale metabolic model of Bacillus subtilis subsp. subtilis str. 168: 4 reactions and 4 genes.
The model file names no subsystems; reactions are grouped by the subsystem or pathway that their identifiers have in BiGG, VMH, KEGG or MetaCyc, so a group may be only a fragment of its pathway.

1. Phosphoglycerate dehydrogenase, EC 1.1.1.95
   3-Phospho-D-glycerate + NAD+ → 3-Phosphohydroxypyruvate + H+ + NADH  (cytosol)
   Genes: serA
   Rhea 12644, 12643; KEGG R01513; MetaNetX MNXR102527

2. Phosphoserine transaminase, EC 2.6.1.52
   3-Phosphohydroxypyruvate + L-Glutamate → 2-Oxoglutarate + O-Phospho-L-serine  (cytosol)
   Genes: serC
   Rhea 14331, 14329; KEGG R04173; MetaNetX MNXR103225

3. Phosphoserine phosphatase (L-serine), EC 3.1.3.3
   H2O + O-Phospho-L-serine → Phosphate + L-Serine  (cytosol)
   Genes: rsbX
   Rhea 21208, 21211; KEGG R00582; MetaNetX MNXR103260

4. Glycine hydroxymethyltransferase, reversible, EC 2.1.2.1
   L-Serine + 5,6,7,8-Tetrahydrofolate → Glycine + H2O + 5,10-Methylenetetrahydrofolate  (cytosol)
   Genes: glyA
   Rhea 15481, 15483; KEGG R00945; MetaNetX MNXR100142

Genes: glyA, serC, rsbX, serA

Subsystem: Glycine and Serine Metabolism